L-carnitine degradation III in Flavonifractor plautii
Subsystem of YL31 (AGStecher/OMM12-Resource), a genome-scale metabolic model of Flavonifractor plautii. It holds 3 reactions and 4 genes.

reaction | equation | compartment | EC | gene rule | PMID
rxn00159_c0: (S)-malate:NAD+ oxidoreductase (decarboxylating) | NAD + L-Malate -> CO2 + Pyruvate + NADH | cytosol | 1.1.1.38 | QQR04700_1 or QQR07522_1 | -
rxn00162_c0: oxaloacetate carboxy-lyase (pyruvate-forming) | H+ + Oxaloacetate -> CO2 + Pyruvate | cytosol | 1.1.1.40 | QQR06753_1 or QQR04700_1 or QQR07522_1 | -
rxn01725_c0: Carnitine:NAD+ 3-oxidoreductase | NAD + Carnitine <-> H+ + NADH + 3-Dehydrocarnitine | cytosol | 1.1.1.108 | QQR07190_1 | -

Genes: QQR04700_1, QQR07522_1, QQR06753_1, QQR07190_1